Nitrogen metabolism in Escherichia coli KTE189
Subsystem of AGORA2 Escherichia coli KTE189, a genome-scale metabolic model of Escherichia coli KTE189, version 2.01. It holds 4 reactions and 4 genes.

1. NADH:hydroxylamine oxidoreductase (HAMNOR)
   H2O + NAD+ + Ammonium <-> 2 H+ + Hydroxylamine + NADH  (cytosol)
   Genes: WP_000458843.1 or A13O_RS15065

2. nitric oxide dioxygenase (NODOx), EC 1.14.12.17
   NADH + 2 Nitric oxide + 2 O2 -> H+ + NAD+ + 2 Nitrate  (cytosol)
   Genes: 1181735.3.2945_88.peg

3. nitric oxide dioxygenase (NODOy), EC 1.14.12.17
   NADPH + 2 Nitric oxide + 2 O2 -> H+ + NADP+ + 2 Nitrate  (cytosol)
   Genes: 1181735.3.2945_88.peg

4. Ureidoglycolate hydrolase (UGLYCH), EC 3.5.3.19
   H2O + 2 H+ + (-)-Ureidoglycolate -> CO2 + glyoxylate + 2 Ammonium  (cytosol)
   Genes: A13O_RS17090